Cardiolipin Biosynthesis CL(16:0/16:1(9Z)/20:1(11Z)/20:1(11Z)) (SMP0011722, PW012580)

Organism: Saccharomyces cerevisiae
Category: Metabolic

Reactions
1. Hydrogen Ion + Glycerone phosphate + NADPH => NADP + Glycerol 3-phosphate
2. (2E)-Hexadecenoyl-CoA + Glycerol 3-phosphate => Coenzyme A + 1-palmitoylglycerol 3-phosphate; catalysed by Glycerol-3-phosphate O-acyltransferase (GPT2, SCT1)
3. Palmityl-CoA + 1-palmitoylglycerol 3-phosphate => Coenzyme A + PA(16:0/16:1(9Z)); catalysed by oleoyl-CoA: lysophosphatidate acyltransferase (LOA1, ALE1, TGL4, SLC1, TGL5)
4. Transport: PA(16:0/16:1(9Z)) [Mitochondrial Outer Membrane] => PA(16:0/16:1(9Z)) [Inner Membrane]; transporter: Ups1/Mdm35p heterodimer (UPS1, MDM35)
5. Transport: PA(16:0/16:1(9Z)) [Endoplasmic Reticulum] => PA(16:0/16:1(9Z)) [Mitochondrial Outer Membrane]; transporter: ERMES COMPLEX (MMM1, MDM12, MDM10, MDM34)
6. PA(16:0/16:1(9Z)) + Cytidine triphosphate + Hydrogen Ion => CDP-DG(16:0/16:1(9Z)) + Pyrophosphate; catalysed by Phosphatidate cytidylyltransferase (CDS1, TAM41); EC 2.7.7.41
7. CDP-DG(16:0/16:1(9Z)) + Glycerol 3-phosphate => PGP(16:0/16:1(9Z)) + Cytidine monophosphate + Hydrogen Ion; catalysed by CDP-diacylglycerol--glycerol-3-phosphate 3-phosphatidyltransferase (PGS1); EC 2.7.8.5
8. PGP(16:0/16:1(9Z)) + Water => PG(16:0/16:1(9Z)) + Phosphate; catalysed by Phosphatidylglycerophosphatase GEP4, mitochondrial (GEP4); EC 3.1.3.27
9. PG(16:0/16:1(9Z)) + CDP-DG(20:1(11Z)/20:1(11Z)) => Cytidine monophosphate + Hydrogen Ion + CL(16:0/16:1(9Z)/20:1(11Z)/20:1(11Z)); catalysed by Cardiolipin synthase (CMP-forming) (CRD1); EC 2.7.8.41
10. CL(16:0/16:1(9Z)/20:1(11Z)/20:1(11Z)) => CL(16:0/16:1(9Z)/20:1(11Z)/20:1(11Z)) (the change is not specified)
11. CL(16:0/16:1(9Z)/20:1(11Z)/20:1(11Z)) => 1-MLCL(0:0/16:0/16:0/16:0); catalysed by lipase Cldp1 (CENPK1137D_3078)
12. 1-MLCL(0:0/16:0/16:0/16:0) => 2-MLCL(16:0/16:0/16:0/0:0)
13. 2-MLCL(16:0/16:0/16:0/0:0) => 2-MLCL(16:0/16:0/16:0/0:0) (the change is not specified)
14. 2-MLCL(16:0/16:0/16:0/0:0) => CL(16:0/16:1(9Z)/20:1(11Z)/20:1(11Z)); catalysed by transacylase Taz1p (CENPK1137D_1833)

Proteins
Glycerol-3-phosphate O-acyltransferase 2 (GPT2, P36148); Glycerol-3-phosphate O-acyltransferase 1 (SCT1, P32784); acyl-CoA:lyso-phospholipid acyltransferase (ALE1, Q08548); Probable 1-acyl-sn-glycerol-3-phosphate acyltransferase (SLC1, P33333); Lipase 4 (TGL4, P36165); Lysophosphatidic acid:oleoyl-CoA acyltransferase 1 (LOA1, Q06508); Lipase 5 (TGL5, Q12043); CDP-diacylglycerol--glycerol-3-phosphate 3-phosphatidyltransferase (PGS1, P25578); Phosphatidate cytidylyltransferase, mitochondrial (TAM41, P53230); Phosphatidylglycerophosphatase GEP4, mitochondrial (GEP4, P38812); Protein UPS1, mitochondrial (UPS1, Q05776); Mitochondrial distribution and morphology protein 34 (MDM34, P53083); Phosphatidate cytidylyltransferase (CDS1, P38221); Mitochondrial distribution and morphology protein 35 (MDM35, O60200); Maintenance of mitochondrial morphology protein 1 (MMM1, P41800); Mitochondrial distribution and morphology protein 10 (MDM10, P18409); Mitochondrial distribution and morphology protein 12 (MDM12, Q92328); Cardiolipin synthase (CMP-forming) (CRD1, Q07560); lipase Cldp1 (CENPK1137D_3078, N1P9W4); transacylase Taz1p (CENPK1137D_1833, N1NWI7)

Metabolites
(2E)-Hexadecenoyl-CoA; 1-MLCL(0:0/16:0/16:0/16:0); 1-palmitoylglycerol 3-phosphate; 2-MLCL(16:0/16:0/16:0/0:0); CDP-DG(16:0/16:1(9Z)); CDP-DG(20:1(11Z)/20:1(11Z)); CL(16:0/16:1(9Z)/20:1(11Z)/20:1(11Z)); Coenzyme A; Cytidine monophosphate; Cytidine triphosphate; Glycerol 3-phosphate; Glycerone phosphate; Hydrogen Ion; NADP; NADPH; PA(16:0/16:1(9Z)); PG(16:0/16:1(9Z)); PGP(16:0/16:1(9Z)); Palmityl-CoA; Phosphate; Pyrophosphate; Water

Description
The biosynthesis of cardiolipin (CL) begins in the endoplasmic reticulum. Glycerone phosphate interacts with an NADPH resulting in the release of NADP and glycerol 3-phosphate. Glycerol 3-phosphate reacts with glycerol-3-phosphate O-acyltransferase resulting in the release of 1-acyl-sn-glycerol 3-phosphate (lysophosphatidic acid or LysoPA). The resulting compound reacts with an acyl-CoA via lysophosphatidate acyltransferase, resulting in the release of a phosphatidic acid (PA or 1,2-diacyl-sn-glycerol 3-phosphate). Phosphatidic acid is transported to the mitochondrial outer membrane. Once in, it gets transported into the mitochondrial inner membrane. The phosphatidic acid reacts with cytidine triphosphate through a phosphatidate cytidyltransferase resulting in the release of a CDP-diacylglycerol (CDP-DG). The resulting compound reacts with a glycerol 3-phosphate through a CDP-diacylglycerol-glycerol-3-phosphate 3-phosphatidyltransferase resulting in the release of cytidine monophosphate and phosphatidylglycerophosphate (PGP). PGP reacts with phosphatidylglycerophosphatase GEP4 resulting in the release of phosphatidylglycerol (PG). PG reacts with a CDP-DG through a cardiolipin synthase resulting in the release of CL and cytidine monophosphate. Cardiolipin remodelling begins with the removal of an acyl chain to form 1-monolysocardiolipin (1-MLCL) via the lipase Cld1p. This is followed by the enzyme Taz1p transferring an acyl chain from a phospholipid (e.g. phosphatidylcholine) to reform cardiolipin.

References
PMID 24184646